Pathway: Carbon metabolism - Vibrio chagasii YSX05
KEGG pathway vcg01200
Organism: Vibrio chagasii YSX05
Projected from a reference pathway through KEGG orthologs, so not all of it need apply to this organism.
Only part of this genome's gene assignments is listed here.
Class: Pathway map

Carbon metabolism is the most basic aspect of life. This map presents an overall view of central carbon metabolism, where the number of carbons is shown for each compound denoted by a circle, excluding a cofactor (CoA, CoM, THF, or THMPT) that is replaced by an asterisk. The map contains carbon utilization pathways of glycolysis (map00010), pentose phosphate pathway (map00030), and citrate cycle (map00020), and six known carbon fixation pathways (map00710 and map00720) as well as some pathways of methane metabolism (map00680). The six carbon fixation pathways are: (1) reductive pentose phosphate cycle (Calvin cycle) in plants and cyanobacteria that perform oxygenic photosynthesis, (2) reductive citrate cycle in photosynthetic green sulfur bacteria and some chemolithoautotrophs, (3) 3-hydroxypropionate bi-cycle in photosynthetic green nonsulfur bacteria, two variants of 4-hydroxybutyrate pathways in Crenarchaeota called (4) hydroxypropionate-hydroxybutyrate cycle and (5) dicarboxylate-hydroxybutyrate cycle, and (6) reductive acetyl-CoA pathway in methanogenic bacteria.

Pentose phosphate pathway, non-oxidative phase, fructose-6P => ribose-5P (module M00007, complete in this genome):
1) D-Fructose 6-phosphate + D-Glyceraldehyde 3-phosphate <=> D-Erythrose 4-phosphate + D-Xylulose 5-phosphate (R01067, EC 2.2.1.1). Catalysed by transketolase: tkt (L0991_16605).
2) D-Erythrose 4-phosphate + D-Fructose 6-phosphate <=> Sedoheptulose 7-phosphate + D-Glyceraldehyde 3-phosphate. Reaction R08575.
3) Sedoheptulose 7-phosphate + D-Glyceraldehyde 3-phosphate <=> D-Ribose 5-phosphate + D-Xylulose 5-phosphate (R01641, EC 2.2.1.1). Catalysed by transketolase: tkt.
4) D-Xylulose 5-phosphate <=> D-Ribulose 5-phosphate. Reaction R01529.
5) D-Ribulose 5-phosphate <=> D-Ribose 5-phosphate. D-Ribose 5-phosphate <=> D-Ribulose 5-phosphate (R01056, EC 5.3.1.6). Catalysed by ribose 5-phosphate isomerase A: rpiA (L0991_00055).

Citrate cycle, first carbon oxidation, oxaloacetate => 2-oxoglutarate (module M00010, complete in this genome):
1) Oxaloacetate + Acetyl-CoA <=> Citrate. Citrate + CoA <=> Acetyl-CoA + H2O + Oxaloacetate (R00351, EC 2.3.3.5). Catalysed by 2-methylcitrate synthase: prpC (L0991_04905).
2) Citrate => Isocitrate. Citrate <=> cis-Aconitate + H2O (R01325, EC 4.2.1.3). Catalysed by aconitate hydratase 2 / 2-methylisocitrate dehydratase: acnB (L0991_00570). Then: Isocitrate <=> cis-Aconitate + H2O (R01900, EC 4.2.1.3). Catalysed by aconitate hydratase 2 / 2-methylisocitrate dehydratase: acnB. Alternatively: Citrate <=> Isocitrate (R01324, EC 4.2.1.3). Catalysed by aconitate hydratase 2 / 2-methylisocitrate dehydratase: acnB.
3) Isocitrate => 2-Oxoglutarate. Reaction R01899 then R00268 or R00267 or R00709.

Pentose phosphate pathway (Pentose phosphate cycle) (module M00004, partly present):
1) beta-D-Glucose 6-phosphate => D-Glucono-1,5-lactone 6-phosphate. Reaction R02736 or R10907.
2) D-Glucono-1,5-lactone 6-phosphate => 6-Phospho-D-gluconate. Reaction R02035.
3) 6-Phospho-D-gluconate => D-Ribulose 5-phosphate. 6-Phospho-D-gluconate + NADP+ <=> D-Ribulose 5-phosphate + CO2 + NADPH + H+ (R01528, EC 1.1.1.44). Catalysed by 6-phosphogluconate dehydrogenase: gnd (L0991_04730). Alternatively: 6-Phospho-D-gluconate + NAD+ <=> D-Ribulose 5-phosphate + CO2 + NADH + H+ (R10221, EC 1.1.1.343). Catalysed by 6-phosphogluconate dehydrogenase: gnd.
4) D-Ribulose 5-phosphate <=> D-Xylulose 5-phosphate. Reaction R01529.
5) From the product of step 3: D-Ribulose 5-phosphate <=> D-Ribose 5-phosphate. Reaction R01056 (rpiA), as in step 5 of module M00007.
6) D-Ribose 5-phosphate + D-Xylulose 5-phosphate <=> Sedoheptulose 7-phosphate + D-Glyceraldehyde 3-phosphate. Reaction R01641 (tkt), as in step 3 of module M00007.
7) Sedoheptulose 7-phosphate + D-Glyceraldehyde 3-phosphate <=> D-Erythrose 4-phosphate + D-Fructose 6-phosphate. Reaction R08575.
8) D-Erythrose 4-phosphate + D-Xylulose 5-phosphate <=> D-Fructose 6-phosphate + D-Glyceraldehyde 3-phosphate. Reaction R01067 (tkt), as in step 1 of module M00007.
9) D-Fructose 6-phosphate <=> alpha-D-Glucose 6-phosphate. Reaction R13199.
10) alpha-D-Glucose 6-phosphate => beta-D-Glucose 6-phosphate. Reaction R02739.

Serine biosynthesis, glycerate-3P => serine (module M00020, partly present):
1) 3-Phospho-D-glycerate => 3-Phosphonooxypyruvate. Reaction R01513.
2) 3-Phosphonooxypyruvate => O-Phospho-L-serine. O-Phospho-L-serine + 2-Oxoglutarate <=> 3-Phosphonooxypyruvate + L-Glutamate (R04173, EC 2.6.1.52). Catalysed by phosphoserine aminotransferase: serC (L0991_07415).
3) O-Phospho-L-serine => L-Serine. O-Phospho-L-serine + H2O <=> L-Serine + Orthophosphate (R00582, EC 3.1.3.3). Catalysed by phosphoserine phosphatase: serB (L0991_00905).

C4-dicarboxylic acid cycle, phosphoenolpyruvate carboxykinase type (module M00170, partly present):
1) Phosphoenolpyruvate => Oxaloacetate. Orthophosphate + Oxaloacetate <=> H2O + Phosphoenolpyruvate + CO2 (R00345, EC 4.1.1.31). Catalysed by phosphoenolpyruvate carboxylase: ppc (L0991_22870).
2) Oxaloacetate <=> L-Aspartate. Reaction R00355.
3) L-Aspartate <=> Oxaloacetate. Reaction R00355.
4) Oxaloacetate => Phosphoenolpyruvate. ATP + Oxaloacetate <=> ADP + Phosphoenolpyruvate + CO2 (R00341, EC 4.1.1.49). Catalysed by phosphoenolpyruvate carboxykinase (ATP): pckA (L0991_12820).

Further reactions:
* Acetyl-CoA => Malonyl-CoA. ATP + Acetyl-CoA + HCO3- <=> ADP + Orthophosphate + Malonyl-CoA (R00742, EC 6.4.1.2). Catalysed by acetyl-CoA carboxylase, biotin carboxylase subunit: accC (L0991_23145); acetyl-CoA carboxylase carboxyl transferase subunit beta: accD (L0991_02250).
* 3-Hydroxypropionyl-CoA => Propenoyl-CoA. 3-Hydroxypropionyl-CoA <=> Propenoyl-CoA + H2O (R03045, EC 4.2.1.17). Catalysed by 3-hydroxyacyl-CoA dehydrogenase / enoyl-CoA hydratase / 3-hydroxybutyryl-CoA epimerase: fadJ (L0991_09185); 3-hydroxyacyl-CoA dehydrogenase / enoyl-CoA hydratase / 3-hydroxybutyryl-CoA epimerase / enoyl-CoA isomerase: fadB (L0991_13220).
* Succinate <=> Fumarate. Quinone + Succinate <=> Hydroquinone + Fumarate (R02164, EC 1.3.5.1). Catalysed by succinate dehydrogenase flavoprotein subunit: frdA (L0991_12175); succinate dehydrogenase subunit C: frdC (L0991_12185); succinate dehydrogenase subunit D: frdD (L0991_12190).
* Crotonoyl-CoA <=> (S)-3-Hydroxybutanoyl-CoA. (S)-3-Hydroxybutanoyl-CoA <=> Crotonoyl-CoA + H2O (R03026, EC 4.2.1.17). Catalysed by 3-hydroxyacyl-CoA dehydrogenase / enoyl-CoA hydratase / 3-hydroxybutyryl-CoA epimerase: fadJ; 3-hydroxyacyl-CoA dehydrogenase / enoyl-CoA hydratase / 3-hydroxybutyryl-CoA epimerase / enoyl-CoA isomerase: fadB.
* (S)-3-Hydroxybutanoyl-CoA <=> Acetoacetyl-CoA. (S)-3-Hydroxybutanoyl-CoA + NAD+ <=> Acetoacetyl-CoA + NADH + H+ (R01975, EC 1.1.1.35). Catalysed by 3-hydroxyacyl-CoA dehydrogenase / enoyl-CoA hydratase / 3-hydroxybutyryl-CoA epimerase: fadJ; 3-hydroxyacyl-CoA dehydrogenase / enoyl-CoA hydratase / 3-hydroxybutyryl-CoA epimerase / enoyl-CoA isomerase: fadB.
* Succinate <=> Succinyl-CoA. ATP + Succinate + CoA <=> ADP + Orthophosphate + Succinyl-CoA (R00405, EC 6.2.1.5). Catalysed by succinyl-CoA synthetase alpha subunit: sucD (L0991_02040); succinyl-CoA synthetase beta subunit: sucC (L0991_02035).
* D-Glyceraldehyde 3-phosphate <=> Glycerone phosphate (R01015, EC 5.3.1.1). Catalysed by triosephosphate isomerase (TIM): tpiA (L0991_22985).
* D-Fructose 1,6-bisphosphate => D-Fructose 6-phosphate. D-Fructose 1,6-bisphosphate + H2O <=> D-Fructose 6-phosphate + Orthophosphate (R00762, EC 3.1.3.11). Catalysed by fructose-1,6-bisphosphatase II: glpX (L0991_22950).
* D-Fructose 6-phosphate => D-Fructose 1,6-bisphosphate. ATP + D-Fructose 6-phosphate <=> ADP + D-Fructose 1,6-bisphosphate (R00756, EC 2.7.1.11). Catalysed by 6-phosphofructokinase 1: pfkA (L0991_22990).
* Phosphoenolpyruvate => Pyruvate. ATP + Pyruvate <=> ADP + Phosphoenolpyruvate (R00200, EC 2.7.1.40). Catalysed by pyruvate kinase: pyk (L0991_02860), pykF (L0991_11445).
* Hydrogen peroxide => Oxygen. 2 Hydrogen peroxide <=> Oxygen + 2 H2O (R00009, EC 1.11.1.6). Catalysed by catalase: L0991_18010.
* Glycine => Ammonia. Glycine + Tetrahydrofolate + NAD+ <=> 5,10-Methylenetetrahydrofolate + Ammonia + CO2 + NADH + H+ (R01221, EC 1.4.1.27). Catalysed by glycine cleavage system T protein (aminomethyltransferase): gcvT (L0991_15140).
* Acetyl phosphate <=> Acetyl-CoA. Acetyl-CoA + Orthophosphate <=> CoA + Acetyl phosphate (R00230, EC 2.3.1.8). Catalysed by phosphate acetyltransferase: pta (L0991_02660).
* Acetate => Acetyl-CoA. ATP + Acetate + CoA <=> AMP + Diphosphate + Acetyl-CoA (R00235, EC 6.2.1.1). Catalysed by acetyl-CoA synthetase: acs (L0991_23130).
* 10-Formyltetrahydrofolate => 5,10-Methenyltetrahydrofolate. 5,10-Methenyltetrahydrofolate + H2O <=> 10-Formyltetrahydrofolate + H+ (R01655, EC 3.5.4.9). Catalysed by methylenetetrahydrofolate dehydrogenase (NADP+) / methenyltetrahydrofolate cyclohydrolase: folD (L0991_02185).
* 5,10-Methenyltetrahydrofolate => 5,10-Methylenetetrahydrofolate. 5,10-Methylenetetrahydrofolate + NADP+ <=> 5,10-Methenyltetrahydrofolate + NADPH (R01220, EC 1.5.1.5). Catalysed by methylenetetrahydrofolate dehydrogenase (NADP+) / methenyltetrahydrofolate cyclohydrolase: folD.
* 2-Dehydro-3-deoxy-6-phospho-D-gluconate <=> D-Glyceraldehyde 3-phosphate + Pyruvate (R05605, EC 4.1.2.14). Catalysed by 2-dehydro-3-deoxyphosphogluconate aldolase / (4S)-4-hydroxy-2-oxoglutarate aldolase: L0991_18560.
* [Protein]-S8-aminomethyldihydrolipoyllysine + Tetrahydrofolate <=> Dihydrolipoylprotein + 5,10-Methylenetetrahydrofolate + Ammonia (R04125, EC 2.1.2.10). Catalysed by glycine cleavage system T protein (aminomethyltransferase): gcvT.
* L-Serine => O-Acetyl-L-serine. L-Serine + Acetyl-CoA <=> O-Acetyl-L-serine + CoA (R00586, EC 2.3.1.30). Catalysed by serine O-acetyltransferase: cysE (L0991_12480).
* 2-Methylcitrate => 2-Methyl-trans-aconitate. 2-Methylcitrate <=> 2-Methyl-trans-aconitate + H2O (R11263, EC 4.2.1.117). Catalysed by 2-methylcitrate dehydratase (2-methyl-trans-aconitate forming): acnD (L0991_04910).
* (Z)-But-2-ene-1,2,3-tricarboxylate <=> (2S,3R)-3-Hydroxybutane-1,2,3-tricarboxylate. (2S,3R)-3-Hydroxybutane-1,2,3-tricarboxylate <=> (Z)-But-2-ene-1,2,3-tricarboxylate + H2O (R04425, EC 4.2.1.99). Catalysed by aconitate hydratase 2 / 2-methylisocitrate dehydratase: acnB.
* Pyruvate => Acetyl-CoA. Pyruvate + CoA + NAD+ <=> Acetyl-CoA + CO2 + NADH + H+ (R00209, EC 1.2.1.104). Catalysed by pyruvate dehydrogenase E1 component: aceE (L0991_00475).
* 2-Oxoglutarate => Succinyl-CoA. 2-Oxoglutarate + CoA + NAD+ <=> Succinyl-CoA + CO2 + NADH + H+ (R08549, EC 1.2.1.105). Catalysed by 2-oxoglutarate dehydrogenase E1 component: sucA (L0991_02025); 2-oxoglutarate dehydrogenase E2 component (dihydrolipoamide succinyltransferase): odhB (L0991_02030).
* L-Serine => Ammonia + Pyruvate. L-Serine <=> Pyruvate + Ammonia (R00220, EC 4.3.1.19). Catalysed by threonine dehydratase: ilvA (L0991_13435).

Other genes on the map:
* prpB (L0991_04900): methylisocitrate lyase [K03417; EC 4.1.3.30]

Modules complete in this genome:
* Citrate cycle, first carbon oxidation, oxaloacetate => 2-oxoglutarate (M00010)
* Citrate cycle, second carbon oxidation, 2-oxoglutarate => oxaloacetate (M00011)
* Pentose phosphate pathway, non-oxidative phase, fructose-6P => ribose-5P (M00007)
* Phosphate acetyltransferase-acetate kinase pathway, acetyl-CoA => acetate (M00579)
